Cardiolipin Biosynthesis CL(i-16:0/a-17:0/24:0/i-24:0) (PW375047)

Organism: Homo sapiens
Category: Metabolic

Summary:
Cardiolipin (CL) is an important component of the inner mitochondrial membrane where it constitutes about 20% of the total lipid composition. It is essential for the optimal function of numerous enzymes that are involved in mitochondrial energy metabolism (Wikipedia). Cardiolipin biosynthesis occurs mainly in the mitochondria, but there also exists an alternative synthesis route for CDP-diacylglycerol that takes place in the endoplasmic reticulum. This second route may supplement this pathway. All membrane-localized enzymes are coloured dark green in the image. First, dihydroxyacetone phosphate (or glycerone phosphate) from glycolysis is used by the cytosolic enzyme glycerol-3-phosphate dehydrogenase [NAD(+)] to synthesize sn-glycerol 3-phosphate. Second, the mitochondrial outer membrane enzyme glycerol-3-phosphate acyltransferase esterifies an acyl-group to the sn-1 position of sn-glycerol 3-phosphate to form 1-acyl-sn-glycerol 3-phosphate (lysophosphatidic acid or LPA). Third, the enzyme 1-acyl-sn-glycerol-3-phosphate acyltransferase converts LPA into phosphatidic acid (PA or 1,2-diacyl-sn-glycerol 3-phosphate) by esterifying an acyl-group to the sn-2 position of the glycerol backbone. PA is then transferred to the inner mitochondrial membrane to continue cardiolipin synthesis. Fourth, magnesium-dependent phosphatidate cytidylyltransferase catalyzes the conversion of PA into CDP-diacylglycerol. Fifth, CDP-diacylglycerol--glycerol-3-phosphate 3-phosphatidyltransferase synthesizes phosphatidylglycerophosphate (PGP). Sixth, phosphatidylglycerophosphatase and protein-tyrosine phosphatase dephosphorylates PGP to form phosphatidylglycerol (PG). Last, cardiolipin synthase catalyzes the synthesis of cardiolipin by transferring a phosphatidyl group from a second CDP-diacylglycerol to PG. It requires a divalent metal cation cofactor.

Proteins:
Glycerol-3-phosphate dehydrogenase [NAD(+)], cytoplasmic (GPD1, P21695); 1-Acyl-sn-glycerol-3-phosphate acyltransferase epsilon (AGPAT5, Q9NUQ2); Phosphatidate cytidylyltransferase 2 (CDS2, O95674); CDP-diacylglycerol--glycerol-3-phosphate 3-phosphatidyltransferase, mitochondrial (PGS1, Q32NB8); Phosphatidylglycerophosphatase and protein-tyrosine phosphatase 1 (PTPMT1, Q8WUK0); Cardiolipin synthase (CRLS1, Q9UJA2); Glycerol-3-phosphate acyltransferase

Genes in the diagram:
GPAM

Metabolites:
Anteisoheptadecanoyl-CoA; CDP-DG(i-16:0/a-17:0); Coenzyme A; Cytidine monophosphate; Cytidine triphosphate; Dihydroxyacetone phosphate; Glycerol 3-phosphate; Hydrogen Ion; Isohexadecanoyl-CoA; NAD; NADH; PG(16:0/16:0); Phosphate; Pyrophosphate; Water

Reactions among these elements:
1. Dihydroxyacetone phosphate + NADH => Glycerol 3-phosphate + NAD; catalysed by Glycerol-3-phosphate dehydrogenase [NAD(+)], cytoplasmic (GPD1)

References:
PMID 16678169, PMID 21173190, PMID 22409430, PMID 16460752